AGORA2 Bifidobacterium breve DPC 6330: Vitamin B12 metabolism
Organism: Bifidobacterium breve DPC 6330
15 reactions.

- ATP + Cobinamide + H+ ⇌ Adenosyl cobinamide + triphosphate(5-) in the cytosol. Cobinamide adenyltransferase (EC 2.5.1.17), no gene assigned. MetaNetX MNXR81868.
- Adenosyl cobinamide + ATP → Adenosyl cobinamide phosphate + ADP + H+ in the cytosol. Adenosyl cobinamide kinase (EC 2.7.1.156), no gene assigned. MetaNetX MNXR81559.
- Adenosyl cobinamide phosphate + GTP + H+ → Adenosine-GDP-cobinamide + Diphosphate in the cytosol. Adenosyl cobinamide phosphate guanyltransferase (EC 2.7.1.156), no gene assigned. MetaNetX MNXR356.
- Adenosine-GDP-cobinamide + N1-(alpha-D-ribosyl)-5,6-dimethylbenzimidazole → Adenosylcobalamin + GMP + H+ in the cytosol. Adenosylcobalamin 5-phosphate synthase (EC 3.1.3.73), no gene assigned. MetaNetX MNXR81563.
- ATP + Cob(I)alamin + H+ ⇌ Adenosylcobalamin + triphosphate(5-) in the cytosol. cob(I)alamin adenosyltransferase (EC 2.5.1.17), no gene assigned. MetaNetX MNXR81874.
- S-Adenosyl-L-methionine + cobalt-precorrin 4 → S-Adenosyl-L-homocysteine + cobalt-precorrin 5 + H+ in the cytosol. precorrin-4 C11-methyltransferase (EC 2.1.1.133), no gene assigned. MetaNetX MNXR68568.
- S-Adenosyl-L-methionine + cobalt-precorrin 5 + H2O → Acetaldehyde + S-Adenosyl-L-homocysteine + cobalt-precorrin 6 + H+ in the cytosol. precorrin-5 C1-methyltransferase (EC 2.1.1.-), no gene assigned. MetaNetX MNXR68569.
- 2 S-Adenosyl-L-methionine + Coproporphyrinogen III → 2 CO2 + 2 5-Deoxyadenosine + 2 L-methionine + Protoporphyrinogen IX in the cytosol. Oxygen Independent coproporphyrinogen-III oxidase (EC 1.3.99.22), no gene assigned. MetaNetX MNXR1273.
- 3 Fumarate + Protoporphyrinogen IX → Protoporphyrin + 3 Succinate in the cytosol. protoporphyrinogen oxidase (anaerobic) (EC 1.3.3.4), no gene assigned. MetaNetX MNXR69778.
- 2 Cob(II)yrinate a,c diamide + NADH → 2 Cob(I)yrinate a,c diamide + H+ + NAD+ in the cytosol. cob(II)yrinic acid a,c-diamide reductase (EC 1.16.8.1), no gene assigned. MetaNetX MNXR71302.
- ATP + L-threonine → ADP + H+ + L-Threonine O-3-phosphate in the cytosol. L threonine kinase (EC 2.7.1.177), no gene assigned. MetaNetX MNXR27465.
- N1-(5-Phospho-alpha-D-ribosyl)-5,6-dimethylbenzimidazole + H2O → phosphate + N1-(alpha-D-ribosyl)-5,6-dimethylbenzimidazole in the cytosol. alpha-ribazole 5-phosphate phosphatase (EC 3.1.3.-), no gene assigned. MetaNetX MNXR4671.
- 2 S-Adenosyl-L-methionine + Uroporphyrinogen III → 2 S-Adenosyl-L-homocysteine + dihydrosirohydrochlorin + H+ in the cytosol. uroporphyrinogen methyltransferase (EC 2.1.1.107), no gene assigned. MetaNetX MNXR5286.
- dihydrosirohydrochlorin + NAD+ → H+ + NADH + sirohydrochlorin in the cytosol. sirohydrochlorin dehydrogenase (NAD) (EC 1.3.1.76, 2.1.1.107), no gene assigned. MetaNetX MNXR69898.
- Fe2+ + sirohydrochlorin → 3 H+ + Siroheme in the cytosol. sirohydrochlorin ferrochelatase (EC 2.1.1.107, 1.3.1.76, 4.99.1.4), no gene assigned. MetaNetX MNXR69900.